iCN718 strain model 470.3357: Oxidative phosphorylation
Organism: Acinetobacter baumannii strain 470.3357
7 reactions and 30 genes.

- H+ + NADH + Ubiquinone-8 → NAD+ + Ubiquinol-8 in the cytosol. NADH dehydrogenase (ubiquinone-8 ), encoded by (ABAYE3048 and ABAYE3049 and ABAYE3050 and ABAYE3051 and ABAYE3052 and ABAYE3053 and ABAYE3054 and ABAYE3055 and ABAYE3056 and ABAYE3057 and ABAYE3058 and ABAYE3059 and ABAYE3060) and (ABAYE0977 or ABAYE1736).
- H+ + Menaquinone 8 + NADH → Menaquinol 8 + NAD+ in the cytosol. NADH dehydrogenase (menaquinone-8 & 0 protons), encoded by (ABAYE3048 and ABAYE3049 and ABAYE3050 and ABAYE3051 and ABAYE3052 and ABAYE3053 and ABAYE3054 and ABAYE3055 and ABAYE3056 and ABAYE3057 and ABAYE3058 and ABAYE3059 and ABAYE3060) and (ABAYE0977 or ABAYE1736).
- 2-Demethylmenaquinone 8 + H+ + NADH → 2-Demethylmenaquinol 8 + NAD+ in the cytosol. NADH dehydrogenase (demethylmenaquinone-8 & 0 protons), encoded by (ABAYE3048 and ABAYE3049 and ABAYE3050 and ABAYE3051 and ABAYE3052 and ABAYE3053 and ABAYE3054 and ABAYE3055 and ABAYE3056 and ABAYE3057 and ABAYE3058 and ABAYE3059 and ABAYE3060) and (ABAYE0977 or ABAYE1736).
- FADH2 + Ubiquinone-8 → FAD + Ubiquinol-8 in the cytosol. Succinate dehyrdogenase, encoded by ABAYE0774 and ABAYE0775 and ABAYE0776 and sdhB [ABAYE0777].
- 2 H+ [cytosol] + 0.5 O2 [cytosol] + Ubiquinol-8 [cytosol] → H2O [cytosol] + 2 H+ [extracellular space] + Ubiquinone-8 [cytosol]. Cytochrome oxidase bd (ubiquinol-8: 2 protons), encoded by ABAYE1385 and ABAYE1386 and ABAYE1387 and ABAYE1388 and ABAYE1389 and ((ABAYE1636 and ABAYE1637) or (ABAYE2219 and ABAYE2220)).
- H2O + Diphosphate → H+ + 2 Phosphate in the cytosol. Inorganic diphosphatase (EC 3.6.1.1), encoded by ABAYE3675.
- ATP C10H12N5O13P3 + Phosphate ⇌ ADP C10H12N5O10P2 + Diphosphate in the cytosol. Polyphosphate kinase, encoded by ABAYE2803.